One subsystem of 28035.9 (emmamglass/PATHGENN), a genome-scale metabolic model of Staphylococcus lugdunensis: 6 reactions and 1 gene.
The model file names no subsystems; reactions are grouped by the subsystem or pathway that their identifiers have in BiGG, VMH, KEGG or MetaCyc, so a group may be only a fragment of its pathway.
The model names genes by KEGG entries, such as slg:SLGD_00963. These are probably homologs, not this organism's own genes.

1. 2-(2'-methylthio)ethylmalate hydroxymutase, EC 5.4.4.-
   2-(2'-Methylthio)ethylmalate <-> 3-(2'-Methylthio)ethylmalate  (cytosol)
   Genes: slg:SLGD_00963

2. 2-(3'-methylthio)heptylmalate hydroxymutase, EC 5.4.4.-
   2-(7'-Methylthio)heptylmalate <-> 3-(7'-Methylthio)heptylmalate  (cytosol)
   Genes: slg:SLGD_00963

3. 2-(3'-methylthio)butylmalate hydroxymutase, EC 5.4.4.-
   2-(4'-Methylthio)butylmalate <-> 3-(4'-Methylthio)butylmalate  (cytosol)
   Genes: slg:SLGD_00963

4. 2-(3'-methylthio)pentylmalate hydroxymutase, EC 5.4.4.-
   2-(5'-Methylthio)pentylmalate <-> 3-(5'-Methylthio)pentylmalate  (cytosol)
   Genes: slg:SLGD_00963

5. 2-(3'-methylthio)hexylmalate hydroxymutase, EC 5.4.4.-
   2-(6'-Methylthio)hexylmalate <-> 3-(6'-Methylthio)hexylmalate  (cytosol)
   Genes: slg:SLGD_00963

6. 2-(3'-methylthio)propylmalate hydroxymutase, EC 5.4.4.-
   2-(3'-Methylthio)propylmalate <-> 3-(3'-Methylthio)propylmalate  (cytosol)
   Genes: slg:SLGD_00963

Subsystem: Glucosinolate biosynthesis